One subsystem of ModelinRefCondition_ahdt (SystemsBioinformatics/cbmpy), a genome-scale metabolic model of an organism or community that the file does not name: 3 reactions.
The model file names no subsystems; reactions are grouped by the subsystem or pathway that their identifiers have in BiGG, VMH, KEGG or MetaCyc, so a group may be only a fragment of its pathway.

1. 2C-methyl-D-erythritol 2,4 cyclodiphosphate dehydratase
   NADPH + 2-C-methyl-D-erythritol 2,4-cyclodiphosphate -> H2O + NADP+ + 1-hydroxy-2-methyl-2-(E)-butenyl 4-diphosphate  (cytosol)

2. 1-hydroxy-2-methyl-2-(E)-butenyl 4-diphosphate reductase (ipdp), EC 1.17.1.2
   H+ + NADPH + 1-hydroxy-2-methyl-2-(E)-butenyl 4-diphosphate -> H2O + NADP+ + Isopentenyl diphosphate  (cytosol)

3. 1-hydroxy-2-methyl-2-(E)-butenyl 4-diphosphate reductase (dmpp), EC 1.17.1.2
   H+ + NADPH + 1-hydroxy-2-methyl-2-(E)-butenyl 4-diphosphate -> H2O + NADP+ + Dimethylallyl diphosphate  (cytosol)

Subsystem: Terpenoid backbone biosynthesis